# Microbial metabolism in diverse environments - Elizabethkingia anophelis FMS-007 (part 2 of 2)
KEGG pathway emn01120
Organism: Elizabethkingia anophelis FMS-007 (Prokaryotes > Bacteria > Bacteroidota > Elizabethkingia)
Genes are placed on KEGG's reference pathway by orthology. The organism may not use every step.

## Further reactions
  (S)-Malate <=> Pyruvate + CO2. (S)-Malate + NADP+ <=> Pyruvate + CO2 + NADPH + H+ (R00216, EC 1.1.1.40). Catalysed by malate dehydrogenase (oxaloacetate-decarboxylating)(NADP+): M876_14275.
  Nitric oxide <=> Nitrous oxide. 2 Nitric oxide + 2 Ferrocytochrome c + 2 H+ <=> Nitrous oxide + 2 Ferricytochrome c + H2O (R00294, EC 1.7.2.5). Catalysed by nitric oxide reductase subunit B: M876_03165.
  Acetaldehyde <=> Acetate. Acetaldehyde + NADP+ + H2O <=> Acetate + NADPH + H+ (R00711, EC 1.2.1.-). Catalysed by aldehyde dehydrogenase: M876_12790.
  Succinate + 2-Hydroxy-2,4-pentadienoate <=> 2-Hydroxy-6-oxonona-2,4-diene-1,9-dioate. 2-Hydroxy-2,4-pentadienoate + Succinate <=> 2-Hydroxy-6-oxonona-2,4-diene-1,9-dioate + H2O (R02603, EC 3.7.1.14). Catalysed by 2-hydroxy-6-oxonona-2,4-dienedioate hydrolase: M876_17610.
  Fumarate + Acetoacetate <=> 4-Fumarylacetoacetate. Acetoacetate + Fumarate <=> 4-Fumarylacetoacetate + H2O (R01364, EC 3.7.1.2). Catalysed by fumarylacetoacetase: M876_04670.
  (S)-Malate <=> Glyoxylate. (S)-Malate + CoA <=> Acetyl-CoA + H2O + Glyoxylate (R00472, EC 2.3.3.9). Catalysed by malate synthase: M876_01870.
  Pyruvate <=> Phosphoenolpyruvate. ATP + Pyruvate <=> ADP + Phosphoenolpyruvate (R00200, EC 2.7.1.40). Catalysed by pyruvate kinase: M876_00625.
  Pyruvate <=> Acetyl-CoA. Pyruvate + CoA + NAD+ <=> Acetyl-CoA + CO2 + NADH + H+ (R00209, EC 1.2.1.104). Catalysed by pyruvate dehydrogenase E1 component subunit alpha: M876_07090; pyruvate dehydrogenase E1 component subunit beta: M876_01180; dihydrolipoyl dehydrogenase: M876_02805, M876_09045, M876_09745; pyruvate dehydrogenase E2 component (dihydrolipoyllysine-residue acetyltransferase): M876_07095.
  Succinate semialdehyde <=> Succinate. Succinate semialdehyde + NAD+ + H2O <=> Succinate + NADH + H+ (R00713, EC 1.2.1.16). Catalysed by succinate-semialdehyde dehydrogenase / glutarate-semialdehyde dehydrogenase: M876_00615.
  Succinate semialdehyde <=> Succinate. Succinate semialdehyde + NADP+ + H2O <=> Succinate + NADPH + H+ (R00714, EC 1.2.1.16, 1.2.1.79). Catalysed by succinate-semialdehyde dehydrogenase / glutarate-semialdehyde dehydrogenase: M876_00615.
  (S)-3-Hydroxybutanoyl-CoA <=> Acetoacetyl-CoA. (S)-3-Hydroxybutanoyl-CoA + NADP+ <=> Acetoacetyl-CoA + NADPH + H+ (R01976, EC 1.1.1.157). Catalysed by 3-hydroxybutyryl-CoA dehydrogenase: M876_05150, M876_14430.
  L-Glutamate <=> L-Glutamine. 2 L-Glutamate + NADP+ <=> L-Glutamine + 2-Oxoglutarate + NADPH + H+ (R00114, EC 1.4.1.13). Catalysed by glutamate synthase (NADPH) large chain: M876_10000; glutamate synthase (NADPH) small chain: gltD.
  2-Oxoglutarate <=> Succinyl-CoA. 2-Oxoglutarate + CoA + NAD+ <=> Succinyl-CoA + CO2 + NADH + H+ (R08549, EC 1.2.1.105). Catalysed by 2-oxoglutarate dehydrogenase E1 component: M876_06860; dihydrolipoyl dehydrogenase: M876_02805, M876_09045, M876_09745; 2-oxoglutarate dehydrogenase E2 component (dihydrolipoamide succinyltransferase): M876_06865, M876_09320.
  L-Glutamyl-tRNA(Glu) <=> (S)-4-Amino-5-oxopentanoate. L-Glutamyl-tRNA(Glu) + NADPH + H+ <=> (S)-4-Amino-5-oxopentanoate + tRNA(Glu) + NADP+ (R04109, EC 1.2.1.70). Catalysed by glutamyl-tRNA reductase: M876_16820.
  (S)-4-Amino-5-oxopentanoate <=> 5-Aminolevulinate. 5-Aminolevulinate <=> (S)-4-Amino-5-oxopentanoate (R02272, EC 5.4.3.8). Catalysed by glutamate-1-semialdehyde 2,1-aminomutase: M876_02015.
  5-Aminolevulinate <=> Porphobilinogen. 2 5-Aminolevulinate <=> Porphobilinogen + 2 H2O (R00036, EC 4.2.1.24). Catalysed by porphobilinogen synthase: M876_01790.
  Porphobilinogen <=> Hydroxymethylbilane. 4 Porphobilinogen + H2O <=> Hydroxymethylbilane + 4 Ammonia (R00084, EC 2.5.1.61). Catalysed by hydroxymethylbilane synthase: M876_16825.
  Hydroxymethylbilane <=> Uroporphyrinogen III. Hydroxymethylbilane <=> Uroporphyrinogen III + H2O (R03165, EC 4.2.1.75). Catalysed by uroporphyrinogen-III synthase: M876_16830, M876_18155.
  Isocitrate <=> Glyoxylate. Isocitrate <=> Succinate + Glyoxylate (R00479, EC 4.1.3.1). Catalysed by isocitrate/methylisocitrate lyase: M876_01875.
  3-Phospho-D-glycerate <=> 3-Phosphonooxypyruvate. 3-Phospho-D-glycerate + NAD+ <=> 3-Phosphonooxypyruvate + NADH + H+ (R01513, EC 1.1.1.95). Catalysed by D-3-phosphoglycerate dehydrogenase / 2-oxoglutarate reductase: M876_07340, M876_09020, M876_16060.
  Glycerone phosphate <=> Methylglyoxal. Glycerone phosphate <=> Methylglyoxal + Orthophosphate (R01016, EC 4.2.3.3). Catalysed by methylglyoxal synthase: M876_08425.
  D-Ribose 5-phosphate <=> 5-Phospho-alpha-D-ribose 1-diphosphate. ATP + D-Ribose 5-phosphate <=> AMP + 5-Phospho-alpha-D-ribose 1-diphosphate (R01049, EC 2.7.6.1). Catalysed by ribose-phosphate pyrophosphokinase: M876_16620.
  L-Serine <=> O-Acetyl-L-serine. L-Serine + Acetyl-CoA <=> O-Acetyl-L-serine + CoA (R00586, EC 2.3.1.30). Catalysed by serine O-acetyltransferase: M876_13455, M876_13815.
  Hydrogen sulfide + O-Acetyl-L-serine <=> Acetate + L-Cysteine. O-Acetyl-L-serine + Hydrogen sulfide <=> L-Cysteine + Acetate (R00897, EC 2.5.1.47). Catalysed by cysteine synthase: M876_13450.
  L-Serine <=> 5,10-Methylenetetrahydromethanopterin. L-Serine + 5,6,7,8-Tetrahydromethanopterin <=> 5,10-Methylenetetrahydromethanopterin + Glycine + H2O (R09099, EC 2.1.2.1). Catalysed by glycine hydroxymethyltransferase: M876_13705.
  2-Phospho-D-glycerate <=> 3-Phospho-D-glycerate (R01518, EC 5.4.2.12). Catalysed by 2,3-bisphosphoglycerate-independent phosphoglycerate mutase: M876_08935.
  alpha-D-Glucose 6-phosphate <=> beta-D-Fructose 6-phosphate (R02740, EC 5.3.1.9). Catalysed by glucose-6-phosphate isomerase: pgi.
  Homogentisate <=> 4-Maleylacetoacetate. Homogentisate + Oxygen <=> 4-Maleylacetoacetate (R02519, EC 1.13.11.5). Catalysed by homogentisate 1,2-dioxygenase: M876_04690.
  3,4-Dihydroxybenzoate <=> 3-Carboxy-cis,cis-muconate. 3,4-Dihydroxybenzoate + Oxygen <=> 3-Carboxy-cis,cis-muconate (R01631, EC 1.13.11.3). Catalysed by protocatechuate 3,4-dioxygenase, beta subunit: M876_08715.
  2-Dehydro-3-deoxy-D-gluconate <=> (4S)-4,6-Dihydroxy-2,5-dioxohexanoate. 2-Dehydro-3-deoxy-D-gluconate + NAD+ <=> (4S)-4,6-Dihydroxy-2,5-dioxohexanoate + NADH + H+ (R01542, EC 1.1.1.127). Catalysed by 2-dehydro-3-deoxy-D-gluconate 5-dehydrogenase: M876_04175.
  L-Aspartate 4-semialdehyde <=> (2S,4S)-4-Hydroxy-2,3,4,5-tetrahydrodipicolinate. L-Aspartate 4-semialdehyde + Pyruvate <=> (2S,4S)-4-Hydroxy-2,3,4,5-tetrahydrodipicolinate + H2O (R10147, EC 4.3.3.7). Catalysed by 4-hydroxy-tetrahydrodipicolinate synthase: M876_02040, M876_14740.
  L-2,4-Diaminobutanoate <=> 1,3-Diaminopropane. L-2,4-Diaminobutanoate <=> 1,3-Diaminopropane + CO2 (R07650, EC 4.1.1.86). Catalysed by L-2,4-diaminobutyrate decarboxylase: M876_08565.
  3-Hydroxypimeloyl-CoA <=> 3-Oxopimeloyl-CoA. 3-Hydroxypimeloyl-CoA + NAD+ <=> 3-Oxopimeloyl-CoA + NADH + H+ (R05305, EC 1.1.1.35). Catalysed by 3-hydroxyacyl-CoA dehydrogenase: M876_08245.
  3-Oxopimeloyl-CoA <=> Glutaryl-CoA. 3-Oxopimeloyl-CoA + CoA <=> Glutaryl-CoA + Acetyl-CoA (R05586, EC 2.3.1.16). Catalysed by acetyl-CoA acyltransferase: M876_08235.
  Ammonia <=> L-Glutamine. ATP + L-Glutamate + Ammonia <=> ADP + Orthophosphate + L-Glutamine (R00253, EC 6.3.1.2). Catalysed by glutamine synthetase: M876_04220.
  3'-Phosphoadenylyl sulfate <=> Adenylyl sulfate. 3'-Phosphoadenylyl sulfate + H2O <=> Adenylyl sulfate + Orthophosphate (R00508, EC 3.1.3.7). Catalysed by bifunctional oligoribonuclease and PAP phosphatase NrnA: M876_00335.
  O-Succinyl-L-homoserine + Hydrogen sulfide <=> L-Homocysteine + Succinate (R01288, EC 2.5.1.-). Catalysed by O-succinylhomoserine sulfhydrylase: M876_15085.
  Thiosulfate <=> Sulfite. Thiosulfate + Cyanide ion <=> Sulfite + Thiocyanate (R01931, EC 2.8.1.1). Catalysed by thiosulfate/3-mercaptopyruvate sulfurtransferase: M876_15890; thiosulfate sulfurtransferase: M876_04805, M876_17775.
  UDP-glucose <=> UDP-glucuronate. UDP-glucose + H2O + 2 NAD+ <=> UDP-glucuronate + 2 NADH + 2 H+ (R00286, EC 1.1.1.22). Catalysed by UDPglucose 6-dehydrogenase: M876_15820.
  Ethanol <=> Acetaldehyde. Ethanol + NADP+ <=> Acetaldehyde + NADPH + H+ (R00746, EC 1.1.1.2). Catalysed by alcohol dehydrogenase (NADP+): M876_05840.
  Ethanol <=> Acetaldehyde. Ethanol + NAD+ <=> Acetaldehyde + NADH + H+ (R00754, EC 1.1.1.1). Catalysed by alcohol dehydrogenase, propanol-preferring: M876_12785.
  D-Fructose 1-phosphate <=> Glycerone phosphate. D-Fructose 1-phosphate <=> Glycerone phosphate + D-Glyceraldehyde (R02568, EC 4.1.2.13). Catalysed by fructose-bisphosphate aldolase, class II: M876_16650.
  alpha-D-Glucose <=> beta-D-Glucose (R01602, EC 5.1.3.3). Catalysed by aldose 1-epimerase: M876_04205.
  beta-D-Glucose <=> D-Glucono-1,5-lactone. beta-D-Glucose + NAD+ <=> D-Glucono-1,5-lactone + NADH + H+ (R01520, EC 1.1.1.47). Catalysed by glucose 1-dehydrogenase: M876_15105.
  beta-D-Glucose <=> D-Glucono-1,5-lactone. beta-D-Glucose + NADP+ <=> D-Glucono-1,5-lactone + NADPH + H+ (R01521, EC 1.1.1.47). Catalysed by glucose 1-dehydrogenase: M876_15105.
  beta-D-Glucose <=> beta-D-Glucose 6-phosphate. ATP + beta-D-Glucose <=> ADP + beta-D-Glucose 6-phosphate (R01600, EC 2.7.1.2). Catalysed by glucokinase: M876_11315; glucokinase: M876_15660.
  alpha-D-Glucose <=> alpha-D-Glucose 6-phosphate. ATP + alpha-D-Glucose <=> ADP + alpha-D-Glucose 6-phosphate (R01786, EC 2.7.1.2). Catalysed by glucokinase: M876_11315; glucokinase: M876_15660.
  D-Glucose 1-phosphate <=> alpha-D-Glucose 6-phosphate (R00959, EC 5.4.2.2). Catalysed by phosphoglucomutase: M876_10175.
  Butanoyl-CoA <=> Crotonoyl-CoA. Butanoyl-CoA + NAD+ <=> Crotonoyl-CoA + NADH + H+ (R01171, EC 1.3.1.44). Catalysed by enoyl-[acyl-carrier protein] reductase / trans-2-enoyl-CoA reductase (NAD+): M876_11965.
  D-Glucuronate <=> D-Fructuronate (R01482, EC 5.3.1.12). Catalysed by glucuronate isomerase: M876_00025.
  Pyridoxamine <=> Pyridoxal. Pyridoxamine + H2O + Oxygen <=> Pyridoxal + Ammonia + Hydrogen peroxide (R01710, EC 1.4.3.5). Catalysed by pyridoxamine 5'-phosphate oxidase: M876_01225.
  Pyridoxine <=> Pyridoxal. Pyridoxine + Oxygen <=> Pyridoxal + Hydrogen peroxide (R01711, EC 1.4.3.5). Catalysed by pyridoxamine 5'-phosphate oxidase: M876_01225.
  L-Homoserine <=> O-Phospho-L-homoserine. ATP + L-Homoserine <=> ADP + O-Phospho-L-homoserine (R01771, EC 2.7.1.39). Catalysed by homoserine kinase: M876_08350.
  O-Phospho-L-homoserine <=> L-Threonine. O-Phospho-L-homoserine + H2O <=> L-Threonine + Orthophosphate (R01466, EC 4.2.3.1). Catalysed by threonine synthase: M876_08355.
  L-Threonine <=> Glycine. L-Threonine <=> Glycine + Acetaldehyde (R00751, EC 4.1.2.48). Catalysed by threonine aldolase: M876_08975, M876_13375.
  L-Homoserine <=> L-Aspartate 4-semialdehyde. L-Homoserine + NAD+ <=> L-Aspartate 4-semialdehyde + NADH + H+ (R01773, EC 1.1.1.3). Catalysed by bifunctional aspartokinase / homoserine dehydrogenase 1: M876_08345, M876_15090.
  L-Homoserine <=> L-Aspartate 4-semialdehyde. L-Homoserine + NADP+ <=> L-Aspartate 4-semialdehyde + NADPH + H+ (R01775, EC 1.1.1.3). Catalysed by bifunctional aspartokinase / homoserine dehydrogenase 1: M876_08345, M876_15090.
  L-Homoserine <=> O-Succinyl-L-homoserine. Succinyl-CoA + L-Homoserine <=> CoA + O-Succinyl-L-homoserine (R01777, EC 2.3.1.46). Catalysed by homoserine O-acetyltransferase/O-succinyltransferase: M876_15095.
  2,4-Diketo-3-deoxy-L-fuconate <=> (S)-Lactate. 2,4-Diketo-3-deoxy-L-fuconate + H2O <=> (S)-Lactate + Pyruvate (R10691, EC 3.7.1.26). Catalysed by 2,4-didehydro-3-deoxy-L-rhamnonate hydrolase: M876_15010.
  LL-2,6-Diaminoheptanedioate <=> meso-2,6-Diaminoheptanedioate (R02735, EC 5.1.1.7). Catalysed by diaminopimelate epimerase: M876_10245.
  meso-2,6-Diaminoheptanedioate <=> L-Lysine. meso-2,6-Diaminoheptanedioate <=> L-Lysine + CO2 (R00451, EC 4.1.1.20). Catalysed by diaminopimelate decarboxylase: M876_17805.
  D-Allose 6-phosphate <=> D-Allulose 6-phosphate (R09030, EC 5.3.1.6). Catalysed by ribose 5-phosphate isomerase B: M876_17205.
  3-Hydroxy-3-(4-methylpent-3-en-1-yl)glutaryl-CoA <=> 7-Methyl-3-oxo-6-octenoyl-CoA. 3-Hydroxy-3-(4-methylpent-3-en-1-yl)glutaryl-CoA <=> 7-Methyl-3-oxo-6-octenoyl-CoA + Acetate (R08090, EC 4.1.3.4). Catalysed by hydroxymethylglutaryl-CoA lyase: M876_17995.
  7-Methyl-3-oxo-6-octenoyl-CoA <=> 5-Methylhex-4-enoyl-CoA + Acetyl-CoA. 7-Methyl-3-oxo-6-octenoyl-CoA + CoA <=> 5-Methylhex-4-enoyl-CoA + Acetyl-CoA (R08091, EC 2.3.1.16). Catalysed by acetyl-CoA acyltransferase: M876_08235.
  3-Hydroxy-5-methylhex-4-enoyl-CoA <=> 5-Methyl-3-oxo-4-hexenoyl-CoA. 3-Hydroxy-5-methylhex-4-enoyl-CoA + NAD+ <=> 5-Methyl-3-oxo-4-hexenoyl-CoA + NADH + H+ (R08094, EC 1.1.1.35). Catalysed by 3-hydroxyacyl-CoA dehydrogenase: M876_02675.
  5-Methyl-3-oxo-4-hexenoyl-CoA <=> 3-Methylcrotonyl-CoA. 5-Methyl-3-oxo-4-hexenoyl-CoA + CoA <=> 3-Methylcrotonyl-CoA + Acetyl-CoA (R08095, EC 2.3.1.16). Catalysed by acetyl-CoA acyltransferase: M876_08235.
  O-Phospho-L-serine <=> 3-Phosphonooxypyruvate. O-Phospho-L-serine + 2-Oxoglutarate <=> 3-Phosphonooxypyruvate + L-Glutamate (R04173, EC 2.6.1.52). Catalysed by phosphoserine aminotransferase: M876_09015.
  2,3,4,5-Tetrahydrodipicolinate <=> (2S,4S)-4-Hydroxy-2,3,4,5-tetrahydrodipicolinate. 2,3,4,5-Tetrahydrodipicolinate + NAD+ + H2O <=> (2S,4S)-4-Hydroxy-2,3,4,5-tetrahydrodipicolinate + NADH + H+ (R04198, EC 1.17.1.8). Catalysed by 4-hydroxy-tetrahydrodipicolinate reductase: M876_00705, M876_05505, M876_13095.
  2,3,4,5-Tetrahydrodipicolinate <=> (2S,4S)-4-Hydroxy-2,3,4,5-tetrahydrodipicolinate. 2,3,4,5-Tetrahydrodipicolinate + NADP+ + H2O <=> (2S,4S)-4-Hydroxy-2,3,4,5-tetrahydrodipicolinate + NADPH + H+ (R04199, EC 1.17.1.8). Catalysed by 4-hydroxy-tetrahydrodipicolinate reductase: M876_00705, M876_05505, M876_13095.
  2,3,4,5-Tetrahydrodipicolinate <=> N-Succinyl-2-L-amino-6-oxoheptanedioate. Succinyl-CoA + 2,3,4,5-Tetrahydrodipicolinate + H2O <=> CoA + N-Succinyl-2-L-amino-6-oxoheptanedioate (R04365, EC 2.3.1.117). Catalysed by 2,3,4,5-tetrahydropyridine-2,6-dicarboxylate N-succinyltransferase: M876_07575.
  N-Succinyl-LL-2,6-diaminoheptanedioate <=> N-Succinyl-2-L-amino-6-oxoheptanedioate. N-Succinyl-LL-2,6-diaminoheptanedioate + 2-Oxoglutarate <=> N-Succinyl-2-L-amino-6-oxoheptanedioate + L-Glutamate (R04475, EC 2.6.1.17). Catalysed by acetylornithine/N-succinyldiaminopimelate aminotransferase: M876_01200, M876_16175.
  Chloroacetic acid <=> Glycolate. Chloroacetic acid + H2O <=> Glycolate + Hydrochloric acid (R05287, EC 3.8.1.2). Catalysed by 2-haloacid dehalogenase: M876_03710.
  trans-3-Chloro-2-propene-1-ol <=> trans-3-Chloroallyl aldehyde. trans-3-Chloro-2-propene-1-ol + NAD+ <=> trans-3-Chloroallyl aldehyde + NADH + H+ (R05233, EC 1.1.1.1). Catalysed by alcohol dehydrogenase, propanol-preferring: M876_12785.
  cis-3-Chloro-2-propene-1-ol <=> cis-3-Chloroallyl aldehyde. cis-3-Chloro-2-propene-1-ol + NAD+ <=> cis-3-Chloroallyl aldehyde + NADH + H+ (R05234, EC 1.1.1.1). Catalysed by alcohol dehydrogenase, propanol-preferring: M876_12785.
  Benzoylacetyl-CoA <=> Benzoyl-CoA. Benzoylacetyl-CoA + CoA <=> Benzoyl-CoA + Acetyl-CoA (R05506, EC 2.3.1.16). Catalysed by acetyl-CoA acyltransferase: M876_08235.
  D-Mannonate <=> 2-Dehydro-3-deoxy-D-gluconate. D-Mannonate <=> 2-Dehydro-3-deoxy-D-gluconate + H2O (R05606, EC 4.2.1.8). Catalysed by mannonate dehydratase: M876_00020.
  1-Hydroxymethylnaphthalene <=> 1-Naphthaldehyde. 1-Hydroxymethylnaphthalene + NAD+ <=> 1-Naphthaldehyde + NADH + H+ (R06917, EC 1.1.1.1). Catalysed by alcohol dehydrogenase, propanol-preferring: M876_12785.
  (2-Naphthyl)methanol <=> 2-Naphthaldehyde. (2-Naphthyl)methanol + NAD+ <=> 2-Naphthaldehyde + NADH + H+ (R06927, EC 1.1.1.1). Catalysed by alcohol dehydrogenase, propanol-preferring: M876_12785.
  Trinitrotoluene <=> 4-Hydroxylamino-2,6-dinitrotoluene. Trinitrotoluene + 2 NADPH + 2 H+ <=> 4-Hydroxylamino-2,6-dinitrotoluene + 2 NADP+ + H2O (R08014, EC 1.-.-.-). Catalysed by N-ethylmaleimide reductase: M876_06800, M876_09585.
  Trinitrotoluene <=> 4-Hydroxylamino-2,6-dinitrotoluene. Trinitrotoluene + 2 NADH + 2 H+ <=> 4-Hydroxylamino-2,6-dinitrotoluene + 2 NAD+ + H2O (R08017, EC 1.-.-.-). Catalysed by N-ethylmaleimide reductase: M876_06800, M876_09585.
  Trinitrotoluene <=> 2-Hydroxylamino-4,6-dinitrotoluene. Trinitrotoluene + 2 NADH + 2 H+ <=> 2-Hydroxylamino-4,6-dinitrotoluene + 2 NAD+ + H2O (R08042, EC 1.-.-.-). Catalysed by N-ethylmaleimide reductase: M876_06800, M876_09585.
  L-Fucono-1,5-lactone <=> L-Fuconate. L-Fucono-1,5-lactone + H2O <=> L-Fuconate (R10689, EC 3.1.1.120). Catalysed by L-fucono-1,5-lactonase: M876_15000.
  beta-L-Fucopyranose <=> L-Fucono-1,5-lactone. beta-L-Fucopyranose + NADP+ <=> L-Fucono-1,5-lactone + NADPH + H+ (R13105, EC 1.1.1.435). Catalysed by L-fucose dehydrogenase: M876_14995.
  2-Aminoethylphosphonate <=> Phosphonoacetaldehyde. 2-Aminoethylphosphonate + Oxygen + H2O <=> Phosphonoacetaldehyde + Ammonia + Hydrogen peroxide (R13389, EC 1.5.3.27). Catalysed by 2-(methylaminoethyl)phosphonate oxidase: M876_14930.
  3,24-Dioxocholest-4-en-26-oyl-CoA <=> 3-Oxochol-4-en-24-oyl-CoA. 3,24-Dioxocholest-4-en-26-oyl-CoA + CoA <=> 3-Oxochol-4-en-24-oyl-CoA + Propanoyl-CoA (R13467, EC 2.3.1.16). Catalysed by acetyl-CoA acyltransferase: M876_08235.
  3,22-Dioxochol-4-en-24-oyl-CoA <=> 3-Oxopregnene-20-carboxyl-CoA. 3,22-Dioxochol-4-en-24-oyl-CoA + CoA <=> 3-Oxopregnene-20-carboxyl-CoA + Acetyl-CoA (R13471, EC 2.3.1.16). Catalysed by acetyl-CoA acyltransferase: M876_08235.
  3-[(3aS,4S,5R,7aS)-5-Hydroxy-7a-methyl-1-oxooctahydro-1H-inden-4-yl]-3-oxopropanoyl-CoA <=> (3aS,4S,5R,7aS)-5-Hydroxy-7a-methyl-1-oxooctahydro-1H-indene-4-carboxyl-CoA + Acetyl-CoA. 3-[(3aS,4S,5R,7aS)-5-Hydroxy-7a-methyl-1-oxooctahydro-1H-inden-4-yl]-3-oxopropanoyl-CoA + CoA <=> (3aS,4S,5R,7aS)-5-Hydroxy-7a-methyl-1-oxooctahydro-1H-indene-4-carboxyl-CoA + Acetyl-CoA (R13479, EC 2.3.1.16). Catalysed by acetyl-CoA acyltransferase: M876_08235.
  9-Carboxy-6-methyl-3,7-dioxononanoyl-CoA <=> 7-Carboxy-4-methyl-5-oxoheptanoyl-CoA. 9-Carboxy-6-methyl-3,7-dioxononanoyl-CoA + CoA <=> 7-Carboxy-4-methyl-5-oxoheptanoyl-CoA + Acetyl-CoA (R13483, EC 2.3.1.16). Catalysed by acetyl-CoA acyltransferase: M876_08235.

## Other genes on the map
  M876_04170: 5-keto-4-deoxyuronate isomerase [K01815; EC 5.3.1.17]
  M876_03620: ferredoxin [K04755]

## Modules complete in this genome
  Pentose phosphate pathway (Pentose phosphate cycle) (M00004)
  Pentose phosphate pathway, oxidative phase, glucose-6P => ribulose-5P (M00006)
  Pentose phosphate pathway, non-oxidative phase, fructose-6P => ribose-5P (M00007)
  CAM (Crassulacean acid metabolism), dark (M00168)

## Related pathways
  Glycolysis / Gluconeogenesis; Citrate cycle (TCA cycle); Pentose phosphate pathway; Fructose and mannose metabolism; Ascorbate and aldarate metabolism; Purine metabolism; Glycine, serine and threonine metabolism; Lysine biosynthesis; Lysine degradation; Tyrosine metabolism; Phenylalanine metabolism; Benzoate degradation; Inositol phosphate metabolism; Pyruvate metabolism; Chloroalkane and chloroalkene degradation; Naphthalene degradation; Glyoxylate and dicarboxylate metabolism; Nitrotoluene degradation; Styrene degradation; Methane metabolism; Carbon fixation by Calvin cycle; Other carbon fixation pathways; Vitamin B6 metabolism; Nicotinate and nicotinamide metabolism; Pinene, camphor and geraniol degradation; Nitrogen metabolism; Sulfur metabolism
